HepG2model_modified (SysBioChalmers/EnzymeConstrained_humanModels): Beta oxidation of even-chain fatty acids (mitochondrial)
Organism: an organism or community that the file does not name
59 reactions and 11 genes.

1. Medium-Chain Acyl Coenzyme A Dehydrogenase (HMR_3107), EC 1.3.8.7, 1.3.8.8, 1.3.8.9, 1.3.99.-
   docosanoyl-CoA + FAD => (2E)-docosenoyl-CoA + FADH2  (mitochondria)
   Genes: ACADVL or ACADM or ACAD9

2. Enoyl Coenzyme A Hydratase (HMR_3108), EC 4.2.1.17
   (2E)-docosenoyl-CoA + H2O => 3-hydroxydocosanoyl-CoA  (mitochondria)
   Genes: HADHA or ECHS1

3. 3-Hydroxyacyl Coenzyme A Dehydrogenase (HMR_3109), EC 1.1.1.35, 1.1.1.211
   3-hydroxydocosanoyl-CoA + NAD+ => 3-oxodocosanoyl-CoA + H+ + NADH  (mitochondria)
   Genes: HSD17B10 or HADHA or HADH

4. Acetyl Coenzyme A C-Acyltransferase (HMR_3110), EC 2.3.1.16, 1.1.1.211
   3-oxodocosanoyl-CoA + CoA => acetyl-CoA + eicosanoyl-CoA  (mitochondria)
   Genes: HADHA or HADHB or ACAA2

5. Medium-Chain Acyl Coenzyme A Dehydrogenase (HMR_3111), EC 1.3.8.7, 1.3.8.8, 1.3.8.9, 1.3.99.-
   eicosanoyl-CoA + FAD => (2E)-eicosenoyl-CoA + FADH2  (mitochondria)
   Genes: ACADVL or ACADM or ACAD9

6. Enoyl Coenzyme A Hydratase (HMR_3112), EC 4.2.1.17
   (2E)-eicosenoyl-CoA + H2O => 3-hydroxyeicosanoyl-CoA  (mitochondria)
   Genes: HADHA or ECHS1

7. 3-Hydroxyacyl Coenzyme A Dehydrogenase (HMR_3113), EC 1.1.1.35, 1.1.1.211
   3-hydroxyeicosanoyl-CoA + NAD+ => 3-oxoeicosanoyl-CoA + H+ + NADH  (mitochondria)
   Genes: HSD17B10 or HADHA or HADH

8. Acetyl Coenzyme A C-Acyltransferase (HMR_3114), EC 2.3.1.16, 1.1.1.211
   3-oxoeicosanoyl-CoA + CoA => acetyl-CoA + stearoyl-CoA  (mitochondria)
   Genes: HADHA or HADHB or ACAA2

9. Medium-Chain Acyl Coenzyme A Dehydrogenase (HMR_3115), EC 1.3.8.7, 1.3.8.8, 1.3.8.9, 1.3.99.-
   FAD + stearoyl-CoA => (2E)-octadecenoyl-CoA + FADH2  (mitochondria)
   Genes: ACADVL or ACADM or ACAD9

10. Enoyl Coenzyme A Hydratase (HMR_3116), EC 4.2.1.17
   (2E)-octadecenoyl-CoA + H2O => 3-hydroxyoctadecanoyl-CoA  (mitochondria)
   Genes: HADHA or ECHS1

11. 3-Hydroxyacyl Coenzyme A Dehydrogenase (HMR_3117), EC 1.1.1.35, 1.1.1.211
   3-hydroxyoctadecanoyl-CoA + NAD+ => 3-oxooctadecanoyl-CoA + H+ + NADH  (mitochondria)
   Genes: HSD17B10 or HADHA or HADH

12. HMR_3118, EC 2.3.1.16, 1.1.1.211
   3-oxooctadecanoyl-CoA + CoA => acetyl-CoA + palmitoyl-CoA  (mitochondria)
   Genes: HADHA or HADHB or ACAA2

13. HMR_3121, EC 1.3.8.7, 1.3.8.8, 1.3.8.9, 1.3.99.-
   FAD + palmitoyl-CoA => (2E)-hexadecenoyl-CoA + FADH2  (mitochondria)
   Genes: ACADVL or ACADM or ACAD9

14. HMR_3122, EC 4.2.1.17
   (2E)-hexadecenoyl-CoA + H2O => (S)-3-hydroxyhexadecanoyl-CoA  (mitochondria)
   Genes: HADHA or ECHS1

15. HMR_3123, EC 1.1.1.35, 1.1.1.211
   (S)-3-hydroxyhexadecanoyl-CoA + NAD+ => 3-oxopalmitoyl-CoA + H+ + NADH  (mitochondria)
   Genes: HSD17B10 or HADHA or HADH

16. HMR_3125, EC 2.3.1.16, 1.1.1.211
   3-oxopalmitoyl-CoA + CoA => acetyl-CoA + myristoyl-CoA  (mitochondria)
   Genes: HADHA or HADHB or ACAA2

17. Medium-Chain Acyl Coenzyme A Dehydrogenase (HMR_3128), EC 1.3.8.7, 1.3.8.8, 1.3.8.9, 1.3.99.-
   FAD + myristoyl-CoA => (2E)-tetradecenoyl-CoA + FADH2  (mitochondria)
   Genes: ACADVL or ACADM or ACAD9

18. HMR_3129, EC 4.2.1.17
   (2E)-tetradecenoyl-CoA + H2O => (S)-3-hydroxytetradecanoyl-CoA  (mitochondria)
   Genes: HADHA or ECHS1

19. HMR_3130, EC 1.1.1.35, 1.1.1.211
   (S)-3-hydroxytetradecanoyl-CoA + NAD+ => 3-oxotetradecanoyl-CoA + H+ + NADH  (mitochondria)
   Genes: HSD17B10 or HADHA or HADH

20. HMR_3132, EC 2.3.1.16, 1.1.1.211
   3-oxotetradecanoyl-CoA + CoA => acetyl-CoA + lauroyl-CoA  (mitochondria)
   Genes: HADHA or HADHB or ACAA2

21. HMR_3135, EC 1.3.8.7, 1.3.8.8, 1.3.8.9, 1.3.99.-
   FAD + lauroyl-CoA => (2E)-dodecenoyl-CoA + FADH2  (mitochondria)
   Genes: ACADVL or ACADM or ACAD9

22. HMR_3136, EC 4.2.1.17
   (2E)-dodecenoyl-CoA + H2O => (S)-3-hydroxydodecanoyl-CoA  (mitochondria)
   Genes: HADHA or ECHS1

23. HMR_3137, EC 1.1.1.35, 1.1.1.211
   (S)-3-hydroxydodecanoyl-CoA + NAD+ => 3-oxododecanoyl-CoA + H+ + NADH  (mitochondria)
   Genes: HSD17B10 or HADHA or HADH

24. HMR_3139, EC 2.3.1.16, 1.1.1.211
   3-oxododecanoyl-CoA + CoA => acetyl-CoA + decanoyl-CoA  (mitochondria)
   Genes: HADHA or HADHB or ACAA2

25. HMR_3142, EC 1.3.8.7, 1.3.99.-
   decanoyl-CoA + FAD => (2E)-decenoyl-CoA + FADH2  (mitochondria)
   Genes: ACADM or ACAD9

26. HMR_3143, EC 4.2.1.17
   (2E)-decenoyl-CoA + H2O => (S)-hydroxydecanoyl-CoA  (mitochondria)
   Genes: HADHA or ECHS1

27. HMR_3144, EC 1.1.1.35, 1.1.1.211
   (S)-hydroxydecanoyl-CoA + NAD+ => 3-oxodecanoyl-CoA + H+ + NADH  (mitochondria)
   Genes: HSD17B10 or HADHA or HADH

28. HMR_3146, EC 2.3.1.16, 1.1.1.211
   3-oxodecanoyl-CoA + CoA => acetyl-CoA + octanoyl-CoA  (mitochondria)
   Genes: HADHA or HADHB or ACAA2

29. Medium-Chain Acyl Coenzyme A Dehydrogenase (HMR_3149), EC 1.3.8.7, 1.3.99.-
   FAD + octanoyl-CoA => (2E)-octenoyl-CoA + FADH2  (mitochondria)
   Genes: ACADM or ACAD9

30. HMR_3150, EC 4.2.1.17
   (2E)-octenoyl-CoA + H2O => (S)-hydroxyoctanoyl-CoA  (mitochondria)
   Genes: HADHA or ECHS1

31. HMR_3151, EC 1.1.1.35, 1.1.1.211
   (S)-hydroxyoctanoyl-CoA + NAD+ => 3-oxooctanoyl-CoA + H+ + NADH  (mitochondria)
   Genes: HSD17B10 or HADHA or HADH

32. HMR_3153, EC 2.3.1.16, 1.1.1.211
   3-oxooctanoyl-CoA + CoA => acetyl-CoA + hexanoyl-CoA  (mitochondria)
   Genes: HADHA or HADHB or ACAA2

33. HMR_3156, EC 1.3.8.5
   FAD + hexanoyl-CoA => (2E)-hexenoyl-CoA + FADH2  (mitochondria)
   Genes: ACADSB

34. HMR_3157, EC 4.2.1.17
   (2E)-hexenoyl-CoA + H2O => (S)-hydroxyhexanoyl-CoA  (mitochondria)
   Genes: HADHA or ECHS1

35. HMR_3158, EC 1.1.1.35, 1.1.1.211
   (S)-hydroxyhexanoyl-CoA + NAD+ => 3-oxohexanoyl-CoA + H+ + NADH  (mitochondria)
   Genes: HSD17B10 or HADHA or HADH

36. HMR_3160, EC 2.3.1.16, 1.1.1.211
   3-oxohexanoyl-CoA + CoA => acetyl-CoA + butyryl-CoA  (mitochondria)
   Genes: HADHA or HADHB or ACAA2

37. Enoyl Coenzyme A Hydratase (HMR_3398), EC 4.2.1.17, 1.1.1.35, 1.1.1.211, 1.3.8.7, 1.3.8.8, 1.3.8.9, 2.3.1.16
   (9E)-tetradecenoyl-CoA + 6 CoA + 5 FAD + 6 H2O + 6 NAD+ => 7 acetyl-CoA + 5 FADH2 + 6 H+ + 6 NADH  (mitochondria)
   Genes: ACAA1 or HSD17B10 or ACADVL or HADHA or ACADM or ECHS1 or HADHB or HADH or ACAA2 or ACAD9

38. Enoyl Coenzyme A Hydratase (HMR_3406), EC 4.2.1.17, 1.1.1.35, 1.1.1.211, 1.3.8.7, 1.3.8.8, 1.3.8.9, 2.3.1.16
   (13Z)-octadecenoyl-CoA + 8 CoA + 7 FAD + 8 H2O + 8 NAD+ => 9 acetyl-CoA + 7 FADH2 + 8 H+ + 8 NADH  (mitochondria)
   Genes: ACAA1 or HSD17B10 or ACADVL or HADHA or ACADM or ECHS1 or HADHB or HADH or ACAA2 or ACAD9

39. Enoyl Coenzyme A Hydratase (HMR_3407), EC 4.2.1.17, 1.1.1.35, 1.1.1.211, 1.3.8.7, 1.3.8.8, 1.3.8.9, 2.3.1.16
   (9E)-octadecenoyl-CoA + 8 CoA + 7 FAD + 8 H2O + 8 NAD+ => 9 acetyl-CoA + 7 FADH2 + 8 H+ + 8 NADH  (mitochondria)
   Genes: ACAA1 or HSD17B10 or ACADVL or HADHA or ACADM or ECHS1 or HADHB or HADH or ACAA2 or ACAD9

40. Enoyl Coenzyme A Hydratase (HMR_3408), EC 4.2.1.17, 1.1.1.35, 1.1.1.211, 1.3.8.7, 1.3.8.8, 1.3.8.9, 2.3.1.16
   (7Z)-octadecenoyl-CoA + 8 CoA + 7 FAD + 8 H2O + 8 NAD+ => 9 acetyl-CoA + 7 FADH2 + 8 H+ + 8 NADH  (mitochondria)
   Genes: ACAA1 or HSD17B10 or ACADVL or HADHA or ACADM or ECHS1 or HADHB or HADH or ACAA2 or ACAD9

41. Enoyl Coenzyme A Hydratase (HMR_3409), EC 4.2.1.17, 1.1.1.35, 1.1.1.211, 1.3.8.7, 1.3.8.8, 1.3.8.9, 2.3.1.16
   (6Z,9Z)-octadecadienoyl-CoA + 8 CoA + 6 FAD + 8 H2O + 8 NAD+ => 9 acetyl-CoA + 6 FADH2 + 8 H+ + 8 NADH  (mitochondria)
   Genes: ACAA1 or HSD17B10 or ACADVL or HADHA or ACADM or ECHS1 or HADHB or HADH or ACAA2 or ACAD9

42. Enoyl Coenzyme A Hydratase (HMR_3411), EC 4.2.1.17, 1.1.1.35, 1.1.1.211, 1.3.8.7, 1.3.8.8, 1.3.8.9, 2.3.1.16
   9-eicosenoyl-CoA + 9 CoA + 8 FAD + 9 H2O + 9 NAD+ => 10 acetyl-CoA + 8 FADH2 + 9 H+ + 9 NADH  (mitochondria)
   Genes: ACAA1 or HSD17B10 or ACADVL or HADHA or ACADM or ECHS1 or HADHB or HADH or ACAA2 or ACAD9

43. Enoyl Coenzyme A Hydratase (HMR_3413), EC 4.2.1.17, 1.1.1.35, 1.1.1.211, 1.3.8.7, 1.3.8.8, 1.3.8.9, 2.3.1.16
   (8Z,11Z)-eicosadienoyl-CoA + 9 CoA + 7 FAD + 9 H2O + 9 NAD+ => 10 acetyl-CoA + 7 FADH2 + 9 H+ + 9 NADH  (mitochondria)
   Genes: ACAA1 or HSD17B10 or ACADVL or HADHA or ACADM or ECHS1 or HADHB or HADH or ACAA2 or ACAD9

44. Enoyl Coenzyme A Hydratase (HMR_3414), EC 4.2.1.17, 1.1.1.35, 1.1.1.211, 1.3.8.7, 1.3.8.8, 1.3.8.9, 2.3.1.16
   (5Z,8Z,11Z)-eicosatrienoyl-CoA + 9 CoA + 6 FAD + 9 H2O + 9 NAD+ => 10 acetyl-CoA + 6 FADH2 + 9 H+ + 9 NADH  (mitochondria)
   Genes: ACAA1 or HSD17B10 or ACADVL or HADHA or ACADM or ECHS1 or HADHB or HADH or ACAA2 or ACAD9

45. Enoyl Coenzyme A Hydratase (HMR_3416), EC 4.2.1.17, 1.1.1.35, 1.1.1.211, 1.3.8.7, 1.3.8.8, 1.3.8.9, 2.3.1.16
   (11Z)-docosenoyl-CoA + 10 CoA + 9 FAD + 10 H2O + 10 NAD+ => 11 acetyl-CoA + 9 FADH2 + 10 H+ + 10 NADH  (mitochondria)
   Genes: ACAA1 or HSD17B10 or ACADVL or HADHA or ACADM or ECHS1 or HADHB or HADH or ACAA2 or ACAD9

46. Enoyl Coenzyme A Hydratase (HMR_3421), EC 4.2.1.17, 1.1.1.35, 1.1.1.211, 1.3.8.7, 1.3.8.8, 1.3.8.9, 2.3.1.16
   (7Z,10Z,13Z,16Z)-docosatetraenoyl-CoA + 10 CoA + 6 FAD + 10 H2O + 10 NAD+ => 11 acetyl-CoA + 6 FADH2 + 10 H+ + 10 NADH  (mitochondria)
   Genes: ACAA1 or HSD17B10 or ACADVL or HADHA or ACADM or ECHS1 or HADHB or HADH or ACAA2 or ACAD9

47. Enoyl Coenzyme A Hydratase (HMR_3422), EC 4.2.1.17, 1.1.1.35, 1.1.1.211, 1.3.8.7, 1.3.8.8, 1.3.8.9, 2.3.1.16
   (4Z,7Z,10Z,13Z,16Z)-docosapentaenoyl-CoA + 10 CoA + 5 FAD + 10 H2O + 10 NAD+ => 11 acetyl-CoA + 5 FADH2 + 10 H+ + 10 NADH  (mitochondria)
   Genes: ACAA1 or HSD17B10 or ACADVL or HADHA or ACADM or ECHS1 or HADHB or HADH or ACAA2 or ACAD9

48. Enoyl Coenzyme A Hydratase (HMR_3423), EC 4.2.1.17, 1.1.1.35, 1.1.1.211, 1.3.8.7, 1.3.8.8, 1.3.8.9, 2.3.1.16
   (11Z,14Z)-eicosadienoyl-CoA + 9 CoA + 7 FAD + 9 H2O + 9 NAD+ => 10 acetyl-CoA + 7 FADH2 + 9 H+ + 9 NADH  (mitochondria)
   Genes: ACAA1 or HSD17B10 or ACADVL or HADHA or ACADM or ECHS1 or HADHB or HADH or ACAA2 or ACAD9

49. Enoyl Coenzyme A Hydratase (HMR_3424), EC 4.2.1.17, 1.1.1.35, 1.1.1.211, 1.3.8.7, 1.3.8.8, 1.3.8.9, 2.3.1.16
   (13Z,16Z)-docosadienoyl-CoA + 10 CoA + 8 FAD + 10 H2O + 10 NAD+ => 11 acetyl-CoA + 8 FADH2 + 10 H+ + 10 NADH  (mitochondria)
   Genes: ACAA1 or HSD17B10 or ACADVL or HADHA or ACADM or ECHS1 or HADHB or HADH or ACAA2 or ACAD9

50. Enoyl Coenzyme A Hydratase (HMR_3425), EC 4.2.1.17, 1.1.1.35, 1.1.1.211, 1.3.8.7, 1.3.8.8, 1.3.8.9, 2.3.1.16
   10,13,16-docosatrienoyl-CoA + 10 CoA + 7 FAD + 10 H2O + 10 NAD+ => 11 acetyl-CoA + 7 FADH2 + 10 H+ + 10 NADH  (mitochondria)
   Genes: ACAA1 or HSD17B10 or ACADVL or HADHA or ACADM or ECHS1 or HADHB or HADH or ACAA2 or ACAD9

51. Enoyl Coenzyme A Hydratase (HMR_3426), EC 4.2.1.17, 1.1.1.35, 1.1.1.211, 1.3.8.7, 1.3.8.8, 1.3.8.9, 2.3.1.16
   8 CoA + 5 FAD + 8 H2O + linolenoyl-CoA + 8 NAD+ => 9 acetyl-CoA + 5 FADH2 + 8 H+ + 8 NADH  (mitochondria)
   Genes: ACAA1 or HSD17B10 or ACADVL or HADHA or ACADM or ECHS1 or HADHB or HADH or ACAA2 or ACAD9

52. Enoyl Coenzyme A Hydratase (HMR_9719), EC 4.2.1.17, 1.1.1.35, 1.1.1.211, 1.3.8.7, 1.3.8.8, 1.3.8.9, 2.3.1.16
   (6Z,9Z,12Z,15Z)-octadecatetraenoyl-CoA + 8 CoA + 4 FAD + 8 H2O + 8 NAD+ => 9 acetyl-CoA + 4 FADH2 + 8 H+ + 8 NADH  (mitochondria)
   Genes: ACAA1 or HSD17B10 or ACADVL or HADHA or ACADM or ECHS1 or HADHB or HADH or ACAA2 or ACAD9

53. Enoyl Coenzyme A Hydratase (HMR_3427), EC 4.2.1.17, 1.1.1.35, 1.1.1.211, 1.3.8.7, 1.3.8.8, 1.3.8.9, 2.3.1.16
   (8Z,11Z,14Z,17Z)-eicosatetraenoyl-CoA + 9 CoA + 5 FAD + 9 H2O + 9 NAD+ => 10 acetyl-CoA + 5 FADH2 + 9 H+ + 9 NADH  (mitochondria)
   Genes: ACAA1 or HSD17B10 or ACADVL or HADHA or ACADM or ECHS1 or HADHB or HADH or ACAA2 or ACAD9

54. Enoyl Coenzyme A Hydratase (HMR_3428), EC 4.2.1.17, 1.1.1.35, 1.1.1.211, 1.3.8.7, 1.3.8.8, 1.3.8.9, 2.3.1.16
   (5Z,8Z,11Z,14Z,17Z)-eicosapentaenoyl-CoA + 9 CoA + 4 FAD + 9 H2O + 9 NAD+ => 10 acetyl-CoA + 4 FADH2 + 9 H+ + 9 NADH  (mitochondria)
   Genes: ACAA1 or HSD17B10 or ACADVL or HADHA or ACADM or ECHS1 or HADHB or HADH or ACAA2 or ACAD9

55. Enoyl Coenzyme A Hydratase (HMR_3429), EC 4.2.1.17, 1.1.1.35, 1.1.1.211, 1.3.8.7, 1.3.8.8, 1.3.8.9, 2.3.1.16
   (7Z,10Z,13Z,16Z,19Z)-docosapentaenoyl-CoA + 10 CoA + 5 FAD + 10 H2O + 10 NAD+ => 11 acetyl-CoA + 5 FADH2 + 10 H+ + 10 NADH  (mitochondria)
   Genes: ACAA1 or HSD17B10 or ACADVL or HADHA or ACADM or ECHS1 or HADHB or HADH or ACAA2 or ACAD9

56. HMR_3430, EC 4.2.1.17, 1.1.1.35, 1.1.1.211, 1.3.8.7, 1.3.8.8, 1.3.8.9, 2.3.1.16
   (4Z,7Z,10Z,13Z,16Z,19Z)-docosahexaenoyl-CoA + 10 CoA + 4 FAD + 10 H2O + 10 NAD+ => 11 acetyl-CoA + 4 FADH2 + 10 H+ + 10 NADH  (mitochondria)
   Genes: ACAA1 or HSD17B10 or ACADVL or HADHA or ACADM or ECHS1 or HADHB or HADH or ACAA2 or ACAD9

57. Enoyl Coenzyme A Hydratase (HMR_3431), EC 4.2.1.17, 1.1.1.35, 1.1.1.211, 1.3.8.7, 1.3.8.8, 1.3.8.9, 2.3.1.16
   (11Z,14Z,17Z)-eicosatrienoyl-CoA + 9 CoA + 6 FAD + 9 H2O + 9 NAD+ => 10 acetyl-CoA + 6 FADH2 + 9 H+ + 9 NADH  (mitochondria)
   Genes: ACAA1 or HSD17B10 or ACADVL or HADHA or ACADM or ECHS1 or HADHB or HADH or ACAA2 or ACAD9

58. Enoyl Coenzyme A Hydratase (HMR_3432), EC 4.2.1.17, 1.1.1.35, 1.1.1.211, 1.3.8.7, 1.3.8.8, 1.3.8.9, 2.3.1.16
   13,16,19-docosatrienoyl-CoA + 10 CoA + 7 FAD + 10 H2O + 10 NAD+ => 11 acetyl-CoA + 7 FADH2 + 10 H+ + 10 NADH  (mitochondria)
   Genes: ACAA1 or HSD17B10 or ACADVL or HADHA or ACADM or ECHS1 or HADHB or HADH or ACAA2 or ACAD9

59. Enoyl Coenzyme A Hydratase (HMR_3433), EC 4.2.1.17, 1.1.1.35, 1.1.1.211, 1.3.8.7, 1.3.8.8, 1.3.8.9, 2.3.1.16
   10,13,16,19-docosatetraenoyl-CoA + 10 CoA + 6 FAD + 10 H2O + 10 NAD+ => 11 acetyl-CoA + 6 FADH2 + 10 H+ + 10 NADH  (mitochondria)
   Genes: ACAA1 or HSD17B10 or ACADVL or HADHA or ACADM or ECHS1 or HADHB or HADH or ACAA2 or ACAD9

Genes: ACADVL, ACADM, ACAD9, HADHA, ECHS1, HSD17B10, HADH, HADHB, ACAA2, ACADSB, ACAA1